One subsystem of 2702.153 (emmamglass/bacterialvaginosis_interactions), a genome-scale metabolic model of Gardnerella vaginalis: 3 reactions and 3 genes.
The model file names no subsystems; reactions are grouped by the subsystem or pathway that their identifiers have in BiGG, VMH, KEGG or MetaCyc, so a group may be only a fragment of its pathway.
Identifiers like gva:HMPREF0424_0623 are KEGG genes, often of other species, which seem to stand in for this genome's matching genes.

reaction | equation | compartment | EC | gene rule | PMID
ATP:propanoate phosphotransferase | Propionate + ATP ⇌ Propionyl phosphate + ADP | cytosol | 2.7.2.1, 2.7.2.15 | gva:HMPREF0424_0623 | -
PTAALT-RXN | Phosphate + Propionyl-CoA ⇌ CoA + Propionyl phosphate | cytosol | 2.3.1.-, 2.3.1.222, 2.3.1.8 | gva:HMPREF0424_0624 | -
2-Oxobutanoate formate lyase | 2-Oxobutyrate + CoA ⇌ Formate + Propionyl-CoA | cytosol | 2.3.1.-, 2.3.1.54 | gva:HMPREF0424_0886 | -

Subsystem: Propanoate metabolism